One subsystem of Path2Models BMID000000141445, a genome-scale metabolic model of Rhodobacter sphaeroides (strain ATCC 17029 / ATH 2.4.9): 1 reaction and 1 gene.
The model assigns no subsystems; reactions are grouped by the KEGG pathway of their KEGG reaction, so a group may be only a fragment of its pathway. Arrows are two-way because the pipeline did not curate directions.

1. R05440, EC 1.14.12.-
   H(+) + NADH(2-) + ethylbenzene + dioxygen ⇌ cis-1,2-dihydro-3-ethylcatechol + NAD(+)  (intracellular)
   Genes: Rsph17029_2559

Subsystem: Ethylbenzene degradation